Phenylpropanoid biosynthesis in Campylobacter jejuni subsp jejuni 04199
Subsystem of AGORA2 Campylobacter jejuni subsp jejuni 04199, a genome-scale metabolic model of Campylobacter jejuni subsp jejuni 04199, version 2.01. It holds 4 reactions and 2 genes.

1. Coniferyl aldehyde:NADP oxidoreductase
   Coniferaldehyde + Water + Nicotinamide adenine dinucleotide phosphate <=> Ferulate + 2 proton + Nicotinamide adenine dinucleotide phosphate - reduced  (cytosol)
   Genes: WP_002878972.1 or CJMHH5_RS01945

2. Coniferyl aldehyde:NAD oxidoreductase
   Coniferaldehyde + Water + Nicotinamide adenine dinucleotide <=> Ferulate + 2 proton + Nicotinamide adenine dinucleotide - reduced  (cytosol)
   Genes: CJMHH5_RS01945 or WP_002878972.1

3. sinapoyl aldehyde:NADP oxidoreductase
   Water + Nicotinamide adenine dinucleotide phosphate + Sinapaldehyde <=> 2 proton + Nicotinamide adenine dinucleotide phosphate - reduced + Sinapate  (cytosol)
   Genes: CJMHH5_RS01945 or WP_002878972.1

4. sinapoyl aldehyde:NAD oxidoreductase
   Water + Nicotinamide adenine dinucleotide + Sinapaldehyde <=> 2 proton + Nicotinamide adenine dinucleotide - reduced + Sinapate  (cytosol)
   Genes: CJMHH5_RS01945 or WP_002878972.1